Pathway: Benzoate degradation - Streptococcus pneumoniae Hungary19A 6 (serotype 19A)
KEGG pathway spv00362
Organism: Streptococcus pneumoniae Hungary19A 6 (serotype 19A) (Prokaryotes > Bacteria > Bacilli > Streptococcus)
Genes are placed on KEGG's reference pathway by orthology. The organism may not use every step.
Class: Metabolism > Xenobiotics biodegradation and metabolism

Reactions:
* Catechol => 2-Hydroxymuconate semialdehyde. Catechol + Oxygen <=> 2-Hydroxymuconate semialdehyde (R00816, EC 1.13.11.2). Catalysed by catechol 2,3-dioxygenase: SPH_0173.
* 2-Hydroxymuconate <=> gamma-Oxalocrotonate (R03966, EC 5.3.2.6). Catalysed by 4-oxalocrotonate tautomerase: SPH_1120.
* 3-Sulfocatechol => 2-Hydroxymuconate. 3-Sulfocatechol + Oxygen + H2O <=> 2-Hydroxymuconate + Sulfite (R07795, EC 1.13.11.2). Catalysed by catechol 2,3-dioxygenase: SPH_0173.
